GCA_000020225.1 (dienerlab/2026_strain_course): NAD biosynthesis from 2-amino-3-carboxymuconate semialdehyde
Organism: an organism or community that the file does not name
5 reactions and 2 genes.

1. ATP:nicotinamide-nucleotide adenylyltransferase (rxn00105_c0), EC 2.7.7.18
   ATP + Nicotinamide ribonucleotide <-> PPi + NAD  (cytosol)

2. Nicotinate-nucleotide:pyrophosphate phosphoribosyltransferase (carboxylating) (rxn02402_c0), EC 2.4.2.19
   H+ + PRPP + Quinolinate -> PPi + CO2 + Nicotinate ribonucleotide  (cytosol)
   Genes: CP001071_1_1265

3. ATP:nicotinamide-nucleotide adenylyltransferase (rxn02155_c0), EC 2.7.7.18
   ATP + Nicotinate ribonucleotide <-> PPi + Deamido-NAD  (cytosol)

4. deamido-NAD+:ammonia ligase (AMP-forming) (rxn00138_c0), EC 6.3.5.1
   NH3 + ATP + Deamido-NAD -> PPi + 2 H+ + NAD + AMP  (cytosol)
   Genes: CP001071_1_624

5. Deamido-NAD+:L-glutamine amido-ligase (AMP-forming) (rxn00190_c0), EC 6.3.5.1
   H2O + ATP + Deamido-NAD + L-Glutamine -> PPi + 2 H+ + NAD + AMP + L-Glutamate  (cytosol)
   Genes: CP001071_1_624

Genes: CP001071_1_624, CP001071_1_1265